One subsystem of Path2Models BMID000000140337, a genome-scale metabolic model of Paracoccus denitrificans (strain Pd 1222): 1 reaction and 1 gene.
The model assigns no subsystems; reactions are grouped by the KEGG pathway of their KEGG reaction, so a group may be only a fragment of its pathway. Arrows are two-way because the pipeline did not curate directions.

1. delta2-isopentenyl-diphosphate:tRNA isopentenyltransferase, EC 2.5.1.75, 2.5.1.8
   Dimethylallyl diphosphate + polynucleotide <=> diphosphate(3-) + tRNA containing 6-isopentenyladenosine  (intracellular)
   Genes: Pden_3992
   KEGG R01122

Subsystem: Zeatin biosynthesis